Phosphatidate phosphatase LPIN1 (gene LPIN1, UniProt Q14693, HMDBP11805, locus 2p25.1); also called Lipin-1 (part 4 of 86)

Organism: Homo sapiens

Pathways
De Novo Triacylglycerol Biosynthesis TG(14:0/16:0/18:1(11Z)) (SMP16257); De Novo Triacylglycerol Biosynthesis TG(14:0/16:0/18:1(9Z)) (SMP16258); De Novo Triacylglycerol Biosynthesis TG(14:0/16:0/18:2(9Z,12Z)) (SMP16263); De Novo Triacylglycerol Biosynthesis TG(14:0/16:0/18:3(6Z,9Z,12Z)) (SMP16264); De Novo Triacylglycerol Biosynthesis TG(14:0/16:0/18:3(9Z,12Z,15Z)) (SMP16269); De Novo Triacylglycerol Biosynthesis TG(14:0/16:0/18:4(6Z,9Z,12Z,15Z)) (SMP16270); De Novo Triacylglycerol Biosynthesis TG(14:0/16:0/20:0) (SMP16252); De Novo Triacylglycerol Biosynthesis TG(14:0/16:0/20:1(11Z)) (SMP16259); De Novo Triacylglycerol Biosynthesis TG(14:0/16:0/20:2(11Z,14Z)) (SMP32415); De Novo Triacylglycerol Biosynthesis TG(14:0/16:0/20:3(5Z,8Z,11Z)) (SMP16260); De Novo Triacylglycerol Biosynthesis TG(14:0/16:0/20:3(8Z,11Z,14Z)) (SMP32416); De Novo Triacylglycerol Biosynthesis TG(14:0/16:0/20:4(5Z,8Z,11Z,14Z)) (SMP16265); De Novo Triacylglycerol Biosynthesis TG(14:0/16:0/20:4(8Z,11Z,14Z,17Z)) (SMP16271); De Novo Triacylglycerol Biosynthesis TG(14:0/16:0/20:5(5Z,8Z,11Z,14Z,17Z)) (SMP16272); De Novo Triacylglycerol Biosynthesis TG(14:0/16:0/22:0) (SMP16253); De Novo Triacylglycerol Biosynthesis TG(14:0/16:0/22:1(13Z)) (SMP16261); De Novo Triacylglycerol Biosynthesis TG(14:0/16:0/22:2(13Z,16Z)) (SMP16266); De Novo Triacylglycerol Biosynthesis TG(14:0/16:0/22:4(7Z,10Z,13Z,16Z)) (SMP16267); De Novo Triacylglycerol Biosynthesis TG(14:0/16:0/22:5(4Z,7Z,10Z,13Z,16Z)) (SMP16268); De Novo Triacylglycerol Biosynthesis TG(14:0/16:0/22:5(7Z,10Z,13Z,16Z,19Z)) (SMP16273); De Novo Triacylglycerol Biosynthesis TG(14:0/16:0/22:6(4Z,7Z,10Z,13Z,16Z,19Z)) (SMP16274); De Novo Triacylglycerol Biosynthesis TG(14:0/16:0/24:0) (SMP16254); De Novo Triacylglycerol Biosynthesis TG(14:0/16:0/24:1(15Z)) (SMP16262); De Novo Triacylglycerol Biosynthesis TG(14:0/16:1(9Z)/14:0) (SMP16410); De Novo Triacylglycerol Biosynthesis TG(14:0/16:1(9Z)/14:1(9Z)) (SMP16417); De Novo Triacylglycerol Biosynthesis TG(14:0/16:1(9Z)/15:0) (SMP16411); De Novo Triacylglycerol Biosynthesis TG(14:0/16:1(9Z)/16:0) (SMP16412); De Novo Triacylglycerol Biosynthesis TG(14:0/16:1(9Z)/16:1(9Z)) (SMP16418); De Novo Triacylglycerol Biosynthesis TG(14:0/16:1(9Z)/18:0) (SMP16413); De Novo Triacylglycerol Biosynthesis TG(14:0/16:1(9Z)/18:1(11Z)) (SMP16419); De Novo Triacylglycerol Biosynthesis TG(14:0/16:1(9Z)/18:1(9Z)) (SMP16420); De Novo Triacylglycerol Biosynthesis TG(14:0/16:1(9Z)/18:2(9Z,12Z)) (SMP16425); De Novo Triacylglycerol Biosynthesis TG(14:0/16:1(9Z)/18:3(6Z,9Z,12Z)) (SMP16426); De Novo Triacylglycerol Biosynthesis TG(14:0/16:1(9Z)/18:3(9Z,12Z,15Z)) (SMP16431); De Novo Triacylglycerol Biosynthesis TG(14:0/16:1(9Z)/18:4(6Z,9Z,12Z,15Z)) (SMP16432); De Novo Triacylglycerol Biosynthesis TG(14:0/16:1(9Z)/20:0) (SMP16414); De Novo Triacylglycerol Biosynthesis TG(14:0/16:1(9Z)/20:1(11Z)) (SMP16421); De Novo Triacylglycerol Biosynthesis TG(14:0/16:1(9Z)/20:2(11Z,14Z)) (SMP32417); De Novo Triacylglycerol Biosynthesis TG(14:0/16:1(9Z)/20:3(5Z,8Z,11Z)) (SMP16422); De Novo Triacylglycerol Biosynthesis TG(14:0/16:1(9Z)/20:3(8Z,11Z,14Z)) (SMP32418); De Novo Triacylglycerol Biosynthesis TG(14:0/16:1(9Z)/20:4(5Z,8Z,11Z,14Z)) (SMP16427); De Novo Triacylglycerol Biosynthesis TG(14:0/16:1(9Z)/20:4(8Z,11Z,14Z,17Z)) (SMP16433); De Novo Triacylglycerol Biosynthesis TG(14:0/16:1(9Z)/20:5(5Z,8Z,11Z,14Z,17Z)) (SMP16434); De Novo Triacylglycerol Biosynthesis TG(14:0/16:1(9Z)/22:0) (SMP16415); De Novo Triacylglycerol Biosynthesis TG(14:0/16:1(9Z)/22:1(13Z)) (SMP16423); De Novo Triacylglycerol Biosynthesis TG(14:0/16:1(9Z)/22:2(13Z,16Z)) (SMP16428); De Novo Triacylglycerol Biosynthesis TG(14:0/16:1(9Z)/22:4(7Z,10Z,13Z,16Z)) (SMP16429); De Novo Triacylglycerol Biosynthesis TG(14:0/16:1(9Z)/22:5(4Z,7Z,10Z,13Z,16Z)) (SMP16430); De Novo Triacylglycerol Biosynthesis TG(14:0/16:1(9Z)/22:5(7Z,10Z,13Z,16Z,19Z)) (SMP16435); De Novo Triacylglycerol Biosynthesis TG(14:0/16:1(9Z)/22:6(4Z,7Z,10Z,13Z,16Z,19Z)) (SMP16436); De Novo Triacylglycerol Biosynthesis TG(14:0/16:1(9Z)/24:0) (SMP16416); De Novo Triacylglycerol Biosynthesis TG(14:0/16:1(9Z)/24:1(15Z)) (SMP16424); De Novo Triacylglycerol Biosynthesis TG(14:0/18:0/14:0) (SMP16275); De Novo Triacylglycerol Biosynthesis TG(14:0/18:0/14:1(9Z)) (SMP16282); De Novo Triacylglycerol Biosynthesis TG(14:0/18:0/15:0) (SMP16276); De Novo Triacylglycerol Biosynthesis TG(14:0/18:0/16:0) (SMP16277); De Novo Triacylglycerol Biosynthesis TG(14:0/18:0/16:1(9Z)) (SMP16283); De Novo Triacylglycerol Biosynthesis TG(14:0/18:0/18:0) (SMP16278); De Novo Triacylglycerol Biosynthesis TG(14:0/18:0/18:1(11Z)) (SMP16284); De Novo Triacylglycerol Biosynthesis TG(14:0/18:0/18:1(9Z)) (SMP16285); De Novo Triacylglycerol Biosynthesis TG(14:0/18:0/18:2(9Z,12Z)) (SMP16290); De Novo Triacylglycerol Biosynthesis TG(14:0/18:0/18:3(6Z,9Z,12Z)) (SMP16291); De Novo Triacylglycerol Biosynthesis TG(14:0/18:0/18:3(9Z,12Z,15Z)) (SMP16296); De Novo Triacylglycerol Biosynthesis TG(14:0/18:0/18:4(6Z,9Z,12Z,15Z)) (SMP16297); De Novo Triacylglycerol Biosynthesis TG(14:0/18:0/20:0) (SMP16279); De Novo Triacylglycerol Biosynthesis TG(14:0/18:0/20:1(11Z)) (SMP16286); De Novo Triacylglycerol Biosynthesis TG(14:0/18:0/20:2(11Z,14Z)) (SMP32419); De Novo Triacylglycerol Biosynthesis TG(14:0/18:0/20:3(5Z,8Z,11Z)) (SMP16287); De Novo Triacylglycerol Biosynthesis TG(14:0/18:0/20:3(8Z,11Z,14Z)) (SMP32420); De Novo Triacylglycerol Biosynthesis TG(14:0/18:0/20:4(5Z,8Z,11Z,14Z)) (SMP16292); De Novo Triacylglycerol Biosynthesis TG(14:0/18:0/20:4(8Z,11Z,14Z,17Z)) (SMP16298); De Novo Triacylglycerol Biosynthesis TG(14:0/18:0/20:5(5Z,8Z,11Z,14Z,17Z)) (SMP16299); De Novo Triacylglycerol Biosynthesis TG(14:0/18:0/22:0) (SMP16280); De Novo Triacylglycerol Biosynthesis TG(14:0/18:0/22:1(13Z)) (SMP16288); De Novo Triacylglycerol Biosynthesis TG(14:0/18:0/22:2(13Z,16Z)) (SMP16293); De Novo Triacylglycerol Biosynthesis TG(14:0/18:0/22:4(7Z,10Z,13Z,16Z)) (SMP16294); De Novo Triacylglycerol Biosynthesis TG(14:0/18:0/22:5(4Z,7Z,10Z,13Z,16Z)) (SMP16295); De Novo Triacylglycerol Biosynthesis TG(14:0/18:0/22:5(7Z,10Z,13Z,16Z,19Z)) (SMP16300); De Novo Triacylglycerol Biosynthesis TG(14:0/18:0/22:6(4Z,7Z,10Z,13Z,16Z,19Z)) (SMP16301); De Novo Triacylglycerol Biosynthesis TG(14:0/18:0/24:0) (SMP16281); De Novo Triacylglycerol Biosynthesis TG(14:0/18:0/24:1(15Z)) (SMP16289); De Novo Triacylglycerol Biosynthesis TG(14:0/18:1(11Z)/14:0) (SMP16437); De Novo Triacylglycerol Biosynthesis TG(14:0/18:1(11Z)/14:1(9Z)) (SMP16444); De Novo Triacylglycerol Biosynthesis TG(14:0/18:1(11Z)/15:0) (SMP16438); De Novo Triacylglycerol Biosynthesis TG(14:0/18:1(11Z)/16:0) (SMP16439); De Novo Triacylglycerol Biosynthesis TG(14:0/18:1(11Z)/16:1(9Z)) (SMP16445); De Novo Triacylglycerol Biosynthesis TG(14:0/18:1(11Z)/18:0) (SMP16440); De Novo Triacylglycerol Biosynthesis TG(14:0/18:1(11Z)/18:1(11Z)) (SMP16446); De Novo Triacylglycerol Biosynthesis TG(14:0/18:1(11Z)/18:1(9Z)) (SMP16447); De Novo Triacylglycerol Biosynthesis TG(14:0/18:1(11Z)/18:2(9Z,12Z)) (SMP16452); De Novo Triacylglycerol Biosynthesis TG(14:0/18:1(11Z)/18:3(6Z,9Z,12Z)) (SMP16453); De Novo Triacylglycerol Biosynthesis TG(14:0/18:1(11Z)/18:3(9Z,12Z,15Z)) (SMP16458); De Novo Triacylglycerol Biosynthesis TG(14:0/18:1(11Z)/18:4(6Z,9Z,12Z,15Z)) (SMP16459); De Novo Triacylglycerol Biosynthesis TG(14:0/18:1(11Z)/20:0) (SMP16441); De Novo Triacylglycerol Biosynthesis TG(14:0/18:1(11Z)/20:1(11Z)) (SMP16448); De Novo Triacylglycerol Biosynthesis TG(14:0/18:1(11Z)/20:2(11Z,14Z)) (SMP32421); De Novo Triacylglycerol Biosynthesis TG(14:0/18:1(11Z)/20:3(5Z,8Z,11Z)) (SMP16449); De Novo Triacylglycerol Biosynthesis TG(14:0/18:1(11Z)/20:3(8Z,11Z,14Z)) (SMP32422); De Novo Triacylglycerol Biosynthesis TG(14:0/18:1(11Z)/20:4(5Z,8Z,11Z,14Z)) (SMP16454); De Novo Triacylglycerol Biosynthesis TG(14:0/18:1(11Z)/20:4(8Z,11Z,14Z,17Z)) (SMP16460); De Novo Triacylglycerol Biosynthesis TG(14:0/18:1(11Z)/20:5(5Z,8Z,11Z,14Z,17Z)) (SMP16461); De Novo Triacylglycerol Biosynthesis TG(14:0/18:1(11Z)/22:0) (SMP16442); De Novo Triacylglycerol Biosynthesis TG(14:0/18:1(11Z)/22:1(13Z)) (SMP16450); De Novo Triacylglycerol Biosynthesis TG(14:0/18:1(11Z)/22:2(13Z,16Z)) (SMP16455); De Novo Triacylglycerol Biosynthesis TG(14:0/18:1(11Z)/22:4(7Z,10Z,13Z,16Z)) (SMP16456); De Novo Triacylglycerol Biosynthesis TG(14:0/18:1(11Z)/22:5(4Z,7Z,10Z,13Z,16Z)) (SMP16457); De Novo Triacylglycerol Biosynthesis TG(14:0/18:1(11Z)/22:5(7Z,10Z,13Z,16Z,19Z)) (SMP16462); De Novo Triacylglycerol Biosynthesis TG(14:0/18:1(11Z)/22:6(4Z,7Z,10Z,13Z,16Z,19Z)) (SMP16463); De Novo Triacylglycerol Biosynthesis TG(14:0/18:1(11Z)/24:0) (SMP16443); De Novo Triacylglycerol Biosynthesis TG(14:0/18:1(11Z)/24:1(15Z)) (SMP16451); De Novo Triacylglycerol Biosynthesis TG(14:0/18:1(9Z)/14:0) (SMP16464); De Novo Triacylglycerol Biosynthesis TG(14:0/18:1(9Z)/14:1(9Z)) (SMP16471); De Novo Triacylglycerol Biosynthesis TG(14:0/18:1(9Z)/15:0) (SMP16465); De Novo Triacylglycerol Biosynthesis TG(14:0/18:1(9Z)/16:0) (SMP16466); De Novo Triacylglycerol Biosynthesis TG(14:0/18:1(9Z)/16:1(9Z)) (SMP16472); De Novo Triacylglycerol Biosynthesis TG(14:0/18:1(9Z)/18:0) (SMP16467); De Novo Triacylglycerol Biosynthesis TG(14:0/18:1(9Z)/18:1(11Z)) (SMP16473); De Novo Triacylglycerol Biosynthesis TG(14:0/18:1(9Z)/18:1(9Z)) (SMP16474); De Novo Triacylglycerol Biosynthesis TG(14:0/18:1(9Z)/18:2(9Z,12Z)) (SMP16479); De Novo Triacylglycerol Biosynthesis TG(14:0/18:1(9Z)/18:3(6Z,9Z,12Z)) (SMP16480); De Novo Triacylglycerol Biosynthesis TG(14:0/18:1(9Z)/18:3(9Z,12Z,15Z)) (SMP16485); De Novo Triacylglycerol Biosynthesis TG(14:0/18:1(9Z)/18:4(6Z,9Z,12Z,15Z)) (SMP16486); De Novo Triacylglycerol Biosynthesis TG(14:0/18:1(9Z)/20:0) (SMP16468); De Novo Triacylglycerol Biosynthesis TG(14:0/18:1(9Z)/20:1(11Z)) (SMP16475); De Novo Triacylglycerol Biosynthesis TG(14:0/18:1(9Z)/20:2(11Z,14Z)) (SMP32423); De Novo Triacylglycerol Biosynthesis TG(14:0/18:1(9Z)/20:3(5Z,8Z,11Z)) (SMP16476); De Novo Triacylglycerol Biosynthesis TG(14:0/18:1(9Z)/20:3(8Z,11Z,14Z)) (SMP32424); De Novo Triacylglycerol Biosynthesis TG(14:0/18:1(9Z)/20:4(5Z,8Z,11Z,14Z)) (SMP16481); De Novo Triacylglycerol Biosynthesis TG(14:0/18:1(9Z)/20:4(8Z,11Z,14Z,17Z)) (SMP16487); De Novo Triacylglycerol Biosynthesis TG(14:0/18:1(9Z)/20:5(5Z,8Z,11Z,14Z,17Z)) (SMP16488); De Novo Triacylglycerol Biosynthesis TG(14:0/18:1(9Z)/22:0) (SMP16469); De Novo Triacylglycerol Biosynthesis TG(14:0/18:1(9Z)/22:1(13Z)) (SMP16477); De Novo Triacylglycerol Biosynthesis TG(14:0/18:1(9Z)/22:2(13Z,16Z)) (SMP16482); De Novo Triacylglycerol Biosynthesis TG(14:0/18:1(9Z)/22:4(7Z,10Z,13Z,16Z)) (SMP16483); De Novo Triacylglycerol Biosynthesis TG(14:0/18:1(9Z)/22:5(4Z,7Z,10Z,13Z,16Z)) (SMP16484); De Novo Triacylglycerol Biosynthesis TG(14:0/18:1(9Z)/22:5(7Z,10Z,13Z,16Z,19Z)) (SMP16489); De Novo Triacylglycerol Biosynthesis TG(14:0/18:1(9Z)/22:6(4Z,7Z,10Z,13Z,16Z,19Z)) (SMP16490); De Novo Triacylglycerol Biosynthesis TG(14:0/18:1(9Z)/24:0) (SMP16470); De Novo Triacylglycerol Biosynthesis TG(14:0/18:1(9Z)/24:1(15Z)) (SMP16478); De Novo Triacylglycerol Biosynthesis TG(14:0/18:2(9Z,12Z)/14:0) (SMP16599); De Novo Triacylglycerol Biosynthesis TG(14:0/18:2(9Z,12Z)/14:1(9Z)) (SMP16606); De Novo Triacylglycerol Biosynthesis TG(14:0/18:2(9Z,12Z)/15:0) (SMP16600); De Novo Triacylglycerol Biosynthesis TG(14:0/18:2(9Z,12Z)/16:0) (SMP16601); De Novo Triacylglycerol Biosynthesis TG(14:0/18:2(9Z,12Z)/16:1(9Z)) (SMP16607); De Novo Triacylglycerol Biosynthesis TG(14:0/18:2(9Z,12Z)/18:0) (SMP16602); De Novo Triacylglycerol Biosynthesis TG(14:0/18:2(9Z,12Z)/18:1(11Z)) (SMP16608); De Novo Triacylglycerol Biosynthesis TG(14:0/18:2(9Z,12Z)/18:1(9Z)) (SMP16609); De Novo Triacylglycerol Biosynthesis TG(14:0/18:2(9Z,12Z)/18:2(9Z,12Z)) (SMP16614); De Novo Triacylglycerol Biosynthesis TG(14:0/18:2(9Z,12Z)/18:3(6Z,9Z,12Z)) (SMP16615); De Novo Triacylglycerol Biosynthesis TG(14:0/18:2(9Z,12Z)/18:3(9Z,12Z,15Z)) (SMP16620); De Novo Triacylglycerol Biosynthesis TG(14:0/18:2(9Z,12Z)/18:4(6Z,9Z,12Z,15Z)) (SMP16621); De Novo Triacylglycerol Biosynthesis TG(14:0/18:2(9Z,12Z)/20:0) (SMP16603); De Novo Triacylglycerol Biosynthesis TG(14:0/18:2(9Z,12Z)/20:1(11Z)) (SMP16610); De Novo Triacylglycerol Biosynthesis TG(14:0/18:2(9Z,12Z)/20:2(11Z,14Z)) (SMP32425); De Novo Triacylglycerol Biosynthesis TG(14:0/18:2(9Z,12Z)/20:3(5Z,8Z,11Z)) (SMP16611); De Novo Triacylglycerol Biosynthesis TG(14:0/18:2(9Z,12Z)/20:3(8Z,11Z,14Z)) (SMP32426); De Novo Triacylglycerol Biosynthesis TG(14:0/18:2(9Z,12Z)/20:4(5Z,8Z,11Z,14Z)) (SMP16616); De Novo Triacylglycerol Biosynthesis TG(14:0/18:2(9Z,12Z)/20:4(8Z,11Z,14Z,17Z)) (SMP16622); De Novo Triacylglycerol Biosynthesis TG(14:0/18:2(9Z,12Z)/20:5(5Z,8Z,11Z,14Z,17Z)) (SMP16623); De Novo Triacylglycerol Biosynthesis TG(14:0/18:2(9Z,12Z)/22:0) (SMP16604); De Novo Triacylglycerol Biosynthesis TG(14:0/18:2(9Z,12Z)/22:1(13Z)) (SMP16612); De Novo Triacylglycerol Biosynthesis TG(14:0/18:2(9Z,12Z)/22:2(13Z,16Z)) (SMP16617); De Novo Triacylglycerol Biosynthesis TG(14:0/18:2(9Z,12Z)/22:4(7Z,10Z,13Z,16Z)) (SMP16618); De Novo Triacylglycerol Biosynthesis TG(14:0/18:2(9Z,12Z)/22:5(4Z,7Z,10Z,13Z,16Z)) (SMP16619); De Novo Triacylglycerol Biosynthesis TG(14:0/18:2(9Z,12Z)/22:5(7Z,10Z,13Z,16Z,19Z)) (SMP16624); De Novo Triacylglycerol Biosynthesis TG(14:0/18:2(9Z,12Z)/22:6(4Z,7Z,10Z,13Z,16Z,19Z)) (SMP16625); De Novo Triacylglycerol Biosynthesis TG(14:0/18:2(9Z,12Z)/24:0) (SMP16605); De Novo Triacylglycerol Biosynthesis TG(14:0/18:2(9Z,12Z)/24:1(15Z)) (SMP16613); De Novo Triacylglycerol Biosynthesis TG(14:0/18:3(6Z,9Z,12Z)/14:0) (SMP16626); De Novo Triacylglycerol Biosynthesis TG(14:0/18:3(6Z,9Z,12Z)/14:1(9Z)) (SMP16633); De Novo Triacylglycerol Biosynthesis TG(14:0/18:3(6Z,9Z,12Z)/15:0) (SMP16627); De Novo Triacylglycerol Biosynthesis TG(14:0/18:3(6Z,9Z,12Z)/16:0) (SMP16628); De Novo Triacylglycerol Biosynthesis TG(14:0/18:3(6Z,9Z,12Z)/16:1(9Z)) (SMP16634); De Novo Triacylglycerol Biosynthesis TG(14:0/18:3(6Z,9Z,12Z)/18:0) (SMP16629); De Novo Triacylglycerol Biosynthesis TG(14:0/18:3(6Z,9Z,12Z)/18:1(11Z)) (SMP16635); De Novo Triacylglycerol Biosynthesis TG(14:0/18:3(6Z,9Z,12Z)/18:1(9Z)) (SMP16636); De Novo Triacylglycerol Biosynthesis TG(14:0/18:3(6Z,9Z,12Z)/18:2(9Z,12Z)) (SMP16641); De Novo Triacylglycerol Biosynthesis TG(14:0/18:3(6Z,9Z,12Z)/18:3(6Z,9Z,12Z)) (SMP16642); De Novo Triacylglycerol Biosynthesis TG(14:0/18:3(6Z,9Z,12Z)/18:3(9Z,12Z,15Z)) (SMP16647); De Novo Triacylglycerol Biosynthesis TG(14:0/18:3(6Z,9Z,12Z)/18:4(6Z,9Z,12Z,15Z)) (SMP16648); De Novo Triacylglycerol Biosynthesis TG(14:0/18:3(6Z,9Z,12Z)/20:0) (SMP16630); De Novo Triacylglycerol Biosynthesis TG(14:0/18:3(6Z,9Z,12Z)/20:1(11Z)) (SMP16637); De Novo Triacylglycerol Biosynthesis TG(14:0/18:3(6Z,9Z,12Z)/20:2(11Z,14Z)) (SMP32427); De Novo Triacylglycerol Biosynthesis TG(14:0/18:3(6Z,9Z,12Z)/20:3(5Z,8Z,11Z)) (SMP16638); De Novo Triacylglycerol Biosynthesis TG(14:0/18:3(6Z,9Z,12Z)/20:3(8Z,11Z,14Z)) (SMP32428); De Novo Triacylglycerol Biosynthesis TG(14:0/18:3(6Z,9Z,12Z)/20:4(5Z,8Z,11Z,14Z)) (SMP16643); De Novo Triacylglycerol Biosynthesis TG(14:0/18:3(6Z,9Z,12Z)/20:4(8Z,11Z,14Z,17Z)) (SMP16649); De Novo Triacylglycerol Biosynthesis TG(14:0/18:3(6Z,9Z,12Z)/20:5(5Z,8Z,11Z,14Z,17Z)) (SMP16650); De Novo Triacylglycerol Biosynthesis TG(14:0/18:3(6Z,9Z,12Z)/22:0) (SMP16631); De Novo Triacylglycerol Biosynthesis TG(14:0/18:3(6Z,9Z,12Z)/22:1(13Z)) (SMP16639); De Novo Triacylglycerol Biosynthesis TG(14:0/18:3(6Z,9Z,12Z)/22:2(13Z,16Z)) (SMP16644); De Novo Triacylglycerol Biosynthesis TG(14:0/18:3(6Z,9Z,12Z)/22:4(7Z,10Z,13Z,16Z)) (SMP16645); De Novo Triacylglycerol Biosynthesis TG(14:0/18:3(6Z,9Z,12Z)/22:5(4Z,7Z,10Z,13Z,16Z)) (SMP16646); De Novo Triacylglycerol Biosynthesis TG(14:0/18:3(6Z,9Z,12Z)/22:5(7Z,10Z,13Z,16Z,19Z)) (SMP16651); De Novo Triacylglycerol Biosynthesis TG(14:0/18:3(6Z,9Z,12Z)/22:6(4Z,7Z,10Z,13Z,16Z,19Z)) (SMP16652); De Novo Triacylglycerol Biosynthesis TG(14:0/18:3(6Z,9Z,12Z)/24:0) (SMP16632); De Novo Triacylglycerol Biosynthesis TG(14:0/18:3(6Z,9Z,12Z)/24:1(15Z)) (SMP16640); De Novo Triacylglycerol Biosynthesis TG(14:0/18:3(9Z,12Z,15Z)/14:0) (SMP16761); De Novo Triacylglycerol Biosynthesis TG(14:0/18:3(9Z,12Z,15Z)/14:1(9Z)) (SMP16768); De Novo Triacylglycerol Biosynthesis TG(14:0/18:3(9Z,12Z,15Z)/15:0) (SMP16762); De Novo Triacylglycerol Biosynthesis TG(14:0/18:3(9Z,12Z,15Z)/16:0) (SMP16763); De Novo Triacylglycerol Biosynthesis TG(14:0/18:3(9Z,12Z,15Z)/16:1(9Z)) (SMP16769); De Novo Triacylglycerol Biosynthesis TG(14:0/18:3(9Z,12Z,15Z)/18:0) (SMP16764); De Novo Triacylglycerol Biosynthesis TG(14:0/18:3(9Z,12Z,15Z)/18:1(11Z)) (SMP16770); De Novo Triacylglycerol Biosynthesis TG(14:0/18:3(9Z,12Z,15Z)/18:1(9Z)) (SMP16771); De Novo Triacylglycerol Biosynthesis TG(14:0/18:3(9Z,12Z,15Z)/18:2(9Z,12Z)) (SMP16776); De Novo Triacylglycerol Biosynthesis TG(14:0/18:3(9Z,12Z,15Z)/18:3(6Z,9Z,12Z)) (SMP16777); De Novo Triacylglycerol Biosynthesis TG(14:0/18:3(9Z,12Z,15Z)/18:3(9Z,12Z,15Z)) (SMP16782); De Novo Triacylglycerol Biosynthesis TG(14:0/18:3(9Z,12Z,15Z)/18:4(6Z,9Z,12Z,15Z)) (SMP16783); De Novo Triacylglycerol Biosynthesis TG(14:0/18:3(9Z,12Z,15Z)/20:0) (SMP16765); De Novo Triacylglycerol Biosynthesis TG(14:0/18:3(9Z,12Z,15Z)/20:1(11Z)) (SMP16772); De Novo Triacylglycerol Biosynthesis TG(14:0/18:3(9Z,12Z,15Z)/20:2(11Z,14Z)) (SMP32429); De Novo Triacylglycerol Biosynthesis TG(14:0/18:3(9Z,12Z,15Z)/20:3(5Z,8Z,11Z)) (SMP16773); De Novo Triacylglycerol Biosynthesis TG(14:0/18:3(9Z,12Z,15Z)/20:3(8Z,11Z,14Z)) (SMP32430); De Novo Triacylglycerol Biosynthesis TG(14:0/18:3(9Z,12Z,15Z)/20:4(5Z,8Z,11Z,14Z)) (SMP16778); De Novo Triacylglycerol Biosynthesis TG(14:0/18:3(9Z,12Z,15Z)/20:4(8Z,11Z,14Z,17Z)) (SMP16784); De Novo Triacylglycerol Biosynthesis TG(14:0/18:3(9Z,12Z,15Z)/20:5(5Z,8Z,11Z,14Z,17Z)) (SMP16785); De Novo Triacylglycerol Biosynthesis TG(14:0/18:3(9Z,12Z,15Z)/22:0) (SMP16766); De Novo Triacylglycerol Biosynthesis TG(14:0/18:3(9Z,12Z,15Z)/22:1(13Z)) (SMP16774); De Novo Triacylglycerol Biosynthesis TG(14:0/18:3(9Z,12Z,15Z)/22:2(13Z,16Z)) (SMP16779); De Novo Triacylglycerol Biosynthesis TG(14:0/18:3(9Z,12Z,15Z)/22:4(7Z,10Z,13Z,16Z)) (SMP16780); De Novo Triacylglycerol Biosynthesis TG(14:0/18:3(9Z,12Z,15Z)/22:5(4Z,7Z,10Z,13Z,16Z)) (SMP16781); De Novo Triacylglycerol Biosynthesis TG(14:0/18:3(9Z,12Z,15Z)/22:5(7Z,10Z,13Z,16Z,19Z)) (SMP16786); De Novo Triacylglycerol Biosynthesis TG(14:0/18:3(9Z,12Z,15Z)/22:6(4Z,7Z,10Z,13Z,16Z,19Z)) (SMP16787); De Novo Triacylglycerol Biosynthesis TG(14:0/18:3(9Z,12Z,15Z)/24:0) (SMP16767); De Novo Triacylglycerol Biosynthesis TG(14:0/18:3(9Z,12Z,15Z)/24:1(15Z)) (SMP16775); De Novo Triacylglycerol Biosynthesis TG(14:0/18:4(6Z,9Z,12Z,15Z)/14:0) (SMP16788); De Novo Triacylglycerol Biosynthesis TG(14:0/18:4(6Z,9Z,12Z,15Z)/14:1(9Z)) (SMP16795); De Novo Triacylglycerol Biosynthesis TG(14:0/18:4(6Z,9Z,12Z,15Z)/15:0) (SMP16789); De Novo Triacylglycerol Biosynthesis TG(14:0/18:4(6Z,9Z,12Z,15Z)/16:0) (SMP16790); De Novo Triacylglycerol Biosynthesis TG(14:0/18:4(6Z,9Z,12Z,15Z)/16:1(9Z)) (SMP16796); De Novo Triacylglycerol Biosynthesis TG(14:0/18:4(6Z,9Z,12Z,15Z)/18:0) (SMP16791); De Novo Triacylglycerol Biosynthesis TG(14:0/18:4(6Z,9Z,12Z,15Z)/18:1(11Z)) (SMP16797); De Novo Triacylglycerol Biosynthesis TG(14:0/18:4(6Z,9Z,12Z,15Z)/18:1(9Z)) (SMP16798); De Novo Triacylglycerol Biosynthesis TG(14:0/18:4(6Z,9Z,12Z,15Z)/18:2(9Z,12Z)) (SMP16803); De Novo Triacylglycerol Biosynthesis TG(14:0/18:4(6Z,9Z,12Z,15Z)/18:3(6Z,9Z,12Z)) (SMP16804); De Novo Triacylglycerol Biosynthesis TG(14:0/18:4(6Z,9Z,12Z,15Z)/18:3(9Z,12Z,15Z)) (SMP16809); De Novo Triacylglycerol Biosynthesis TG(14:0/18:4(6Z,9Z,12Z,15Z)/18:4(6Z,9Z,12Z,15Z)) (SMP16810); De Novo Triacylglycerol Biosynthesis TG(14:0/18:4(6Z,9Z,12Z,15Z)/20:0) (SMP16792); De Novo Triacylglycerol Biosynthesis TG(14:0/18:4(6Z,9Z,12Z,15Z)/20:1(11Z)) (SMP16799); De Novo Triacylglycerol Biosynthesis TG(14:0/18:4(6Z,9Z,12Z,15Z)/20:2(11Z,14Z)) (SMP32431); De Novo Triacylglycerol Biosynthesis TG(14:0/18:4(6Z,9Z,12Z,15Z)/20:3(5Z,8Z,11Z)) (SMP16800); De Novo Triacylglycerol Biosynthesis TG(14:0/18:4(6Z,9Z,12Z,15Z)/20:3(8Z,11Z,14Z)) (SMP32432); De Novo Triacylglycerol Biosynthesis TG(14:0/18:4(6Z,9Z,12Z,15Z)/20:4(5Z,8Z,11Z,14Z)) (SMP16805); De Novo Triacylglycerol Biosynthesis TG(14:0/18:4(6Z,9Z,12Z,15Z)/20:4(8Z,11Z,14Z,17Z)) (SMP16811); De Novo Triacylglycerol Biosynthesis TG(14:0/18:4(6Z,9Z,12Z,15Z)/20:5(5Z,8Z,11Z,14Z,17Z)) (SMP16812); De Novo Triacylglycerol Biosynthesis TG(14:0/18:4(6Z,9Z,12Z,15Z)/22:0) (SMP16793); De Novo Triacylglycerol Biosynthesis TG(14:0/18:4(6Z,9Z,12Z,15Z)/22:1(13Z)) (SMP16801); De Novo Triacylglycerol Biosynthesis TG(14:0/18:4(6Z,9Z,12Z,15Z)/22:2(13Z,16Z)) (SMP16806); De Novo Triacylglycerol Biosynthesis TG(14:0/18:4(6Z,9Z,12Z,15Z)/22:4(7Z,10Z,13Z,16Z)) (SMP16807); De Novo Triacylglycerol Biosynthesis TG(14:0/18:4(6Z,9Z,12Z,15Z)/22:5(4Z,7Z,10Z,13Z,16Z)) (SMP16808); De Novo Triacylglycerol Biosynthesis TG(14:0/18:4(6Z,9Z,12Z,15Z)/22:5(7Z,10Z,13Z,16Z,19Z)) (SMP16813); De Novo Triacylglycerol Biosynthesis TG(14:0/18:4(6Z,9Z,12Z,15Z)/22:6(4Z,7Z,10Z,13Z,16Z,19Z)) (SMP16814); De Novo Triacylglycerol Biosynthesis TG(14:0/18:4(6Z,9Z,12Z,15Z)/24:0) (SMP16794); De Novo Triacylglycerol Biosynthesis TG(14:0/18:4(6Z,9Z,12Z,15Z)/24:1(15Z)) (SMP16802); De Novo Triacylglycerol Biosynthesis TG(14:0/20:0/14:0) (SMP16302); De Novo Triacylglycerol Biosynthesis TG(14:0/20:0/14:1(9Z)) (SMP16309); De Novo Triacylglycerol Biosynthesis TG(14:0/20:0/15:0) (SMP16303); De Novo Triacylglycerol Biosynthesis TG(14:0/20:0/16:0) (SMP16304); De Novo Triacylglycerol Biosynthesis TG(14:0/20:0/16:1(9Z)) (SMP16310); De Novo Triacylglycerol Biosynthesis TG(14:0/20:0/18:0) (SMP16305); De Novo Triacylglycerol Biosynthesis TG(14:0/20:0/18:1(11Z)) (SMP16311); De Novo Triacylglycerol Biosynthesis TG(14:0/20:0/18:1(9Z)) (SMP16312); De Novo Triacylglycerol Biosynthesis TG(14:0/20:0/18:2(9Z,12Z)) (SMP16317); De Novo Triacylglycerol Biosynthesis TG(14:0/20:0/18:3(6Z,9Z,12Z)) (SMP16318); De Novo Triacylglycerol Biosynthesis TG(14:0/20:0/18:3(9Z,12Z,15Z)) (SMP16323); De Novo Triacylglycerol Biosynthesis TG(14:0/20:0/18:4(6Z,9Z,12Z,15Z)) (SMP16324); De Novo Triacylglycerol Biosynthesis TG(14:0/20:0/20:0) (SMP16306); De Novo Triacylglycerol Biosynthesis TG(14:0/20:0/20:1(11Z)) (SMP16313); De Novo Triacylglycerol Biosynthesis TG(14:0/20:0/20:2(11Z,14Z)) (SMP32433); De Novo Triacylglycerol Biosynthesis TG(14:0/20:0/20:3(5Z,8Z,11Z)) (SMP16314); De Novo Triacylglycerol Biosynthesis TG(14:0/20:0/20:3(8Z,11Z,14Z)) (SMP32434); De Novo Triacylglycerol Biosynthesis TG(14:0/20:0/20:4(5Z,8Z,11Z,14Z)) (SMP16319); De Novo Triacylglycerol Biosynthesis TG(14:0/20:0/20:4(8Z,11Z,14Z,17Z)) (SMP16325); De Novo Triacylglycerol Biosynthesis TG(14:0/20:0/20:5(5Z,8Z,11Z,14Z,17Z)) (SMP16326); De Novo Triacylglycerol Biosynthesis TG(14:0/20:0/22:0) (SMP16307); De Novo Triacylglycerol Biosynthesis TG(14:0/20:0/22:1(13Z)) (SMP16315); De Novo Triacylglycerol Biosynthesis TG(14:0/20:0/22:2(13Z,16Z)) (SMP16320); De Novo Triacylglycerol Biosynthesis TG(14:0/20:0/22:4(7Z,10Z,13Z,16Z)) (SMP16321); De Novo Triacylglycerol Biosynthesis TG(14:0/20:0/22:5(4Z,7Z,10Z,13Z,16Z)) (SMP16322)